Pyrimidine Metabolism in an organism or community that the file does not name
Subsystem of CLaspsy62_BM7 (cristalzucsd/Liberibacter), a genome-scale metabolic model of an organism or community that the file does not name. It holds 26 reactions and 24 genes.

reaction | equation | compartment | EC | gene rule | PMID
Carbamoyl-phosphate synthase (glutamine-hydrolysing) | 2 ATP + H2O + Bicarbonate + L-Glutamine => 2 H+ + 2 ADP + Phosphate + L-Glutamate + Carbamoyl phosphate | unknownCompartment1 | 6.3.5.5 | VBICanLib130745_0332 or VBICanLib130745_0352 | -
Aspartate carbamoyltransferase | L-Aspartate + Carbamoyl phosphate => H+ + Phosphate + N-Carbamoyl-L-aspartate | unknownCompartment1 | 2.1.3.2 | VBICanLib130745_0197 | -
Dihydroorotase | H2O + (S)-Dihydroorotate <=> H+ + N-Carbamoyl-L-aspartate | unknownCompartment1 | 3.5.2.3 | VBICanLib130745_0962 | -
Cytidylate kinase (CMP) | ATP + CMP <=> ADP + CDP | unknownCompartment1 | 2.7.4.14, 2.7.4.25 | VBICanLib130745_0374 | -
Nucleoside-diphosphate kinase (ATP:CDP) | ATP + CDP <=> ADP + CTP | unknownCompartment1 | 2.7.4.6 | VBICanLib130745_0299 | -
Ribonucleoside-diphosphate reductase (CDP) | Reduced thioredoxin + CDP => H2O + Oxidized thioredoxin + DCDP | unknownCompartment1 | 1.17.4.1 | (VBICanLib130745_0749 and VBICanLib130745_0016) or VBICanLib130745_0074 or VBICanLib130745_0075 or VBICanLib130745_0775 or VBICanLib130745_0906 or VBICanLib130745_0956 | -
Cytidylate kinase (dCMP) | ATP + DCMP <=> ADP + DCDP | unknownCompartment1 | 2.7.4.13, 2.7.4.14, 2.7.4.25 | VBICanLib130745_0374 | -
Nucleoside-diphosphate kinase (ATP:dCDP) | ATP + DCDP <=> ADP + DCTP | unknownCompartment1 | 2.7.4.6 | VBICanLib130745_0299 | -
Thioredoxin reductase (NADPH) | NADPH + H+ + Oxidized thioredoxin => NADP+ + Reduced thioredoxin | unknownCompartment1 | 1.6.4.5, 1.8.1.9 | VBICanLib130745_0178 and VBICanLib130745_0418 | -
Ribonucleoside-diphosphate reductase (UDP) | Reduced thioredoxin + UDP => H2O + Oxidized thioredoxin + DUDP | unknownCompartment1 | 1.17.4.1 | (VBICanLib130745_0749 and VBICanLib130745_0016) or VBICanLib130745_0074 or VBICanLib130745_0075 or VBICanLib130745_0775 or VBICanLib130745_0906 or VBICanLib130745_0956 | -
Nucleoside-diphosphate kinase (ATP:dUDP) | ATP + DUDP <=> ADP + DUTP | unknownCompartment1 | 2.7.4.6 | VBICanLib130745_0299 | -
DUTP diphosphatase | H2O + DUTP => H+ + Diphosphate + DUMP | unknownCompartment1 | 3.6.1.-, 3.6.1.23, 3.6.1.9 | VBICanLib130745_0975 | -
Thymidylate synthase | DUMP + 5,10-Methylenetetrahydrofolate => 7,8-Dihydrofolate + DTMP | unknownCompartment1 | 2.1.1.45 | - | -
DTMP kinase | ATP + DTMP <=> ADP + DTDP | unknownCompartment1 | 2.7.4.12, 2.7.4.13, 2.7.4.9 | VBICanLib130745_0110 | -
Nucleoside-diphosphate kinase (ATP:dTDP) | ATP + DTDP <=> ADP + DTTP | unknownCompartment1 | 2.7.4.6 | VBICanLib130745_0299 | -
5'-nucleotidase (dTMP) | H2O + DTMP => Phosphate + Thymidine | unknownCompartment1 | 3.1.3.35, 3.1.3.5, 3.1.3.89 | VBICanLib130745_0563 | -
Dihydoorotic acid dehydrogenase  irreversible | O2 + (S)-Dihydroorotate <=> Hydrogen peroxide + Orotate | unknownCompartment1 | 1.3.99.11 | VBICanLib130745_0347 | -
Orotate phosphoribosyltransferase | Diphosphate + Orotidine 5'-phosphate <=> 5-Phospho-alpha-D-ribose 1-diphosphate + Orotate | unknownCompartment1 | 2.4.2.10 | VBICanLib130745_0961 | -
Nucleoside-diphosphate kinase (ATP:UDP) | ATP + UDP <=> ADP + UTP | unknownCompartment1 | 2.7.4.6 | VBICanLib130745_0299 | -
CTP synthase (glutamine) | ATP + H2O + L-Glutamine + UTP => 2 H+ + ADP + Phosphate + L-Glutamate + CTP | unknownCompartment1 | 6.3.4.2 | VBICanLib130745_0243 and VBICanLib130745_0244 | -
5'-nucleotidase (dCMP) | H2O + DCMP => Phosphate + Deoxycytidine | unknownCompartment1 | 3.1.3.5, 3.1.3.89 | VBICanLib130745_0563 | -
5'-nucleotidase (CMP) | H2O + CMP => Phosphate + Cytidine | unknownCompartment1 | 3.1.3.5, 3.1.3.91 | VBICanLib130745_0563 | -
Orotidine-5'-phosphate decarboxylase | H+ + Orotidine 5'-phosphate => CO2 + UMP | unknownCompartment1 | 4.1.1.23 | VBICanLib130745_0368 | -
5'-nucleotidase (UMP) | H2O + UMP => Phosphate + Uridine | unknownCompartment1 | 3.1.3.5 | VBICanLib130745_0563 | -
Pyrimidine-nucleoside phosphorylase (uracil) | Phosphate + Uridine <=> Uracil + Alpha-D-Ribose 1-phosphate | unknownCompartment1 | 2.4.2.2, 2.4.2.3 | - | -
UMP kinase | ATP + UMP <=> ADP + UDP | unknownCompartment1 | 2.7.4.14, 2.7.4.22, 2.7.4.4 | VBICanLib130745_0374 or VBICanLib130745_0464 | -